423212.4 (emmamglass/PATHGENN): Cyanoamino acid metabolism
Organism: Legionella pneumophila 2300/99 Alcoy
6 reactions and 5 genes.
The model file names no subsystems; reactions are grouped by the subsystem or pathway that their identifiers have in BiGG, VMH, KEGG or MetaCyc, so a group may be only a fragment of its pathway.
Identifiers like lpc:LPC_2751 are KEGG genes, often of other species, which seem to stand in for this genome's matching genes.

1. (5-Glutamyl)-peptide:amino-acid 5-glutamyltransferase, EC 2.3.2.2
   L-3-Cyanoalanine + L-Glutamate ⇌ gamma-Glutamyl-beta-cyanoalanine + H2O  (cytosol)
   Genes: lpc:LPC_2751 or amd:AMED_0106

2. Formamidase, EC 3.5.1.49
   Formamide + H2O → NH3 + Formate  (cytosol)
   Genes: reh:H16_B0476

3. (R)-Prunasin beta-D-glucohydrolase, EC 3.2.1.118
   H2O + (R)-Prunasin ⇌ Mandelonitrile + ALPHA-D-GLUCOSE  (cytosol)
   Genes: lxy:O159_27230

4. amygdalin beta-glucosidase, EC 3.2.1.117
   (R)-Prunasin + ALPHA-D-GLUCOSE ⇌ (R)-Amygdalin + H2O  (cytosol)
   Genes: lxy:O159_27230

5. alpha-Aminopropiononitrile aminohydrolase, EC 3.5.5.1
   alpha-Aminopropiononitrile + 2 H2O + H+ ⇌ NH3 + D-Alanine  (cytosol)
   Genes: dar:Daro_3329

6. gamma-Amino-gamma-cyanobutanoate aminohydrolase, EC 3.5.5.1
   4-Amino-4-cyanobutanoic acid + 2 H2O ⇌ NH3 + D-Glutamate  (cytosol)
   Genes: dar:Daro_3329